One subsystem of Path2Models BMID000000142844, a genome-scale metabolic model of Escherichia coli Xuzhou21: 5 reactions and 5 genes.
The model assigns no subsystems; reactions are grouped by the KEGG pathway of their KEGG reaction, so a group may be only a fragment of its pathway. Arrows are two-way because the pipeline did not curate directions.

- H(+) + beta-D-glucose 6-phosphate(2-) + ADP <-> ATP + D-glucopyranose in the intracellular. ATP:D-glucose 6-phosphotransferase (EC 2.7.1.1, 2.7.1.2), encoded by CDCO157_3032.
- H2O + 1D-myo-inositol 3-phosphate(2-) <-> myo-inositol + phosphate in the intracellular. 1D-myo-Inositol 3-phosphate phosphohydrolase (EC 3.1.3.25), encoded by CDCO157_3166.
- H2O + dTDP-4-dehydro-6-deoxy-alpha-D-glucose <-> dTDP-alpha-D-glucose in the intracellular. dTDPglucose 4,6-hydro-lyase (EC 4.2.1.46), encoded by CDCO157_4458.
- H(+) + diphosphate(3-) + dTDP-alpha-D-glucose <-> H(+) + dTTP(3-) + alpha-D-glucose 1-phosphate(2-) in the intracellular. dTTP:alpha-D-glucose-1-phosphate thymidylyltransferase (EC 2.7.7.24, 2.7.7.33), encoded by CDCO157_4459.
- beta-D-glucose 6-phosphate(2-) <-> alpha-D-glucose 1-phosphate(2-) in the intracellular. alpha-D-Glucose 1-phosphate 1,6-phosphomutase (EC 5.4.2.2, 5.4.2.5), encoded by CDCO157_0699.

Genes: CDCO157_3032, CDCO157_3166, CDCO157_4458, CDCO157_4459, CDCO157_0699

Subsystem: Streptomycin biosynthesis